One subsystem of AGORA2 Escherichia coli O104 H4 str Ec11 5603, a genome-scale metabolic model of Escherichia coli O104 H4 str Ec11 5603, version 2.01: 86 reactions and 74 genes.

1. 2,3-Cyclic UMP 3-nucleotidohydrolase, EC 3.1.4.16
   2,3-cyclic UMP(1-) + H2O → 3-UMP(2-) + H+  (cytosol)
   Genes: BAE71_RS00570
   MetaNetX MNXR34

2. 2,3-Cyclic CMP 3-nucleotidohydrolase, EC 3.1.4.16
   2,3-Cyclic CMP + H2O → 3-cmp + H+  (cytosol)
   Genes: BAE71_RS00570
   MetaNetX MNXR35

3. 2,3-Cyclic AMP 3-nucleotidohydrolase, EC 3.1.4.16
   2,3-Cyclic AMP + H2O → 3-AMP(2-) + H+  (cytosol)
   Genes: BAE71_RS00570
   MetaNetX MNXR36

4. 2,3-Cyclic GMP 3-nucleotidohydrolase, EC 3.1.4.16
   2,3-Cyclic GMP + H2O → 3-GMP + H+  (cytosol)
   Genes: BAE71_RS00570
   MetaNetX MNXR37

5. Adenylate Kinase, EC 2.7.4.3
   AMP + ATP ⇌ 2 ADP  (cytosol)
   Genes: 1240765.3.839_17.peg
   Rhea 12976; KEGG R00127; MetaNetX MNXR95450

6. Adentylate Kinase (GTP), EC 2.7.4.10, 2.7.4.4
   AMP + GTP ⇌ ADP + GDP  (cytosol)
   Genes: 1240765.3.839_17.peg
   MetaNetX MNXR95452

7. Adenylate Cyclase, EC 4.6.1.1
   ATP → 3,5-cyclic AMP(1-) + Diphosphate  (cytosol)
   Genes: (BAE71_RS24470 or BAE71_RS20165 or WP_000281680.1) or (WP_000281680.1 or BAE71_RS24470 or BAE71_RS20165)
   Rhea 15392; KEGG R00089; MetaNetX MNXR95444

8. 3, 5-Cyclic-Nucleotide Phosphodiesterase, EC 3.1.4.17, 3.1.4.53
   3,5-cyclic AMP(1-) + H2O → AMP + H+  (cytosol)
   Genes: BAE71_RS20050
   Rhea 25280; KEGG R00191; MetaNetX MNXR95886

9. ADPribose Diphosphatase, EC 3.6.1.13
   ADPribose + H2O → AMP + 2 H+ + alpha-D-Ribose 5-phosphate  (cytosol)
   Genes: WP_000917117.1 or BAE71_RS20060
   MetaNetX MNXR95480

10. AMP nucleosidase, EC 3.2.2.4
   AMP + H2O → Adenine + alpha-D-Ribose 5-phosphate  (cytosol)
   Genes: BAE71_RS14035 or WP_001060231.1
   MetaNetX MNXR68363

11. adenine deaminase, EC 3.5.4.2
   Adenine + H2O + H+ → Hypoxanthine + Ammonium  (cytosol)
   Genes: WP_001065695.1 or BAE71_RS23735
   Rhea 23691; KEGG R01244; MetaNetX MNXR95443

12. hypoxanthine dehydrogenase, EC 1.17.1.4
   H2O + Hypoxanthine + NAD+ → H+ + NADH + Xanthine  (cytosol)
   Genes: BAE71_RS03190 or BAE71_RS18715 or BAE71_RS18720 or BAE71_RS18725
   Rhea 24673; KEGG R01768; MetaNetX MNXR100747

13. Purine-Nucleoside Phosphorylase (Xanthosine), EC 2.4.2.-, 2.4.2.1
   phosphate + xanthosine ⇌ alpha-D-Ribose 1-phosphate + Xanthine  (cytosol)
   Genes: BAE71_RS01560 or BAE71_RS16400 or (WP_000084573.1 or WP_000224877.1)
   Rhea 27641; KEGG R02297; MetaNetX MNXR103349

14. Purine-Nucleoside Phosphorylase (Adenosine), EC 2.4.2.1
   Adenosine + phosphate ⇌ Adenine + alpha-D-Ribose 1-phosphate  (cytosol)
   Genes: BAE71_RS01560 or BAE71_RS16400 or (WP_000224877.1 or WP_000084573.1)
   Rhea 27645; KEGG R01561; MetaNetX MNXR103343

15. Ap4A hydrolase, EC 3.6.1.41
   P(1),P(4)-bis(5-adenosyl) tetraphosphate(4-) + H2O → 2 ADP + 2 H+  (cytosol)
   Genes: BAE71_RS01915
   MetaNetX MNXR734

16. 3, 5-Bisphosphate Nucleotidase, EC 3.1.3.7, 3.1.3.97
   H2O + adenosine 3,5-bismonophosphate(4-) → AMP + phosphate  (cytosol)
   Genes: BAE71_RS00575
   Rhea 10043; KEGG R00188; MetaNetX MNXR96321

17. 3,5-Cyclic-nucleotide 5-nucleotidohydrolase
   3,5-Cyclic nucleotide + H2O ⇌ Nucleoside 5-phosphate  (cytosol)
   Genes: BAE71_RS20050

18. ATPcytidine 5-Phosphotransferase, EC 2.7.1.213, 2.7.1.48
   ATP + Cytidine → ADP + CMP + H+  (cytosol)
   Genes: BAE71_RS14590 or WP_001295424.1 or (BAE71_RS18335 or WP_000808376.1)
   Rhea 24677; KEGG R00513; MetaNetX MNXR97041

19. cytidine kinase (GTP), EC 2.7.1.213, 2.7.1.48
   Cytidine + GTP → CMP + GDP + H+  (cytosol)
   Genes: BAE71_RS14590 or WP_001295424.1 or (WP_000808376.1 or BAE71_RS18335)
   Rhea 28165; KEGG R00517; MetaNetX MNXR97042

20. Cytidylate Kinase (CMP), EC 2.7.4.14, 2.7.4.25
   ATP + CMP ⇌ ADP + CDP  (cytosol)
   Genes: BAE71_RS06610 or WP_000125016.1
   Rhea 11603; KEGG R00512; MetaNetX MNXR97047

21. adenylate kinase (CTP)
   AMP + CTP ⇌ ADP + CDP  (cytosol)
   Genes: 1240765.3.839_17.peg

22. Nucleoside-Diphosphate Kinase (ATP:CDP), EC 2.7.4.6
   ATP + CDP ⇌ ADP + CTP  (cytosol)
   Genes: BAE71_RS16945 or WP_000963837.1
   Rhea 25240; KEGG R00570; MetaNetX MNXR101936

23. dCTP deaminase, EC 3.5.4.13
   CTP + H2O + H+ → Ammonium + UTP  (cytosol)
   Genes: WP_001234767.1 or BAE71_RS14585
   MetaNetX MNXR82167

24. CTP Synthase (NH3), EC 6.3.4.2
   ATP + Ammonium + UTP → ADP + CTP + 2 H+ + phosphate  (cytosol)
   Genes: BAE71_RS18215 or (BAE71_RS20785 or WP_000207685.1)
   Rhea 16600; KEGG R00571; MetaNetX MNXR96944

25. ribonucleoside-triphosphate reductase (CTP), EC 1.17.4.2
   CTP + Reduced thioredoxin → dCTP + H2O + Oxidized thioredoxin  (cytosol)
   Genes: BAE71_RS00685
   KEGG R02022; MetaNetX MNXR104076

26. adenylate kinase (dCTP)
   AMP + dCTP ⇌ ADP + dCDP  (cytosol)
   Genes: 1240765.3.839_17.peg

27. Cytidylate Kinase (dCMP), EC 2.7.4.13, 2.7.4.14, 2.7.4.25
   ATP + dCMP ⇌ ADP + dCDP  (cytosol)
   Genes: WP_000125016.1 or BAE71_RS06610
   Rhea 25097; KEGG R01665; MetaNetX MNXR97053

28. Nucleoside-Diphosphate Kinase (ATP:dCDP), EC 2.7.4.6
   ATP + dCDP ⇌ ADP + dCTP  (cytosol)
   Genes: BAE71_RS16945 or WP_000963837.1
   Rhea 27681; KEGG R02326; MetaNetX MNXR101939

29. dCTP deaminase, EC 3.5.4.13
   dCTP + H2O + H+ → dUTP + Ammonium  (cytosol)
   Genes: BAE71_RS14585 or WP_001234767.1
   Rhea 22683; KEGG R02325; MetaNetX MNXR97201

30. adenylate kinase (dUTP)
   AMP + dUTP ⇌ ADP + dUDP  (cytosol)
   Genes: 1240765.3.839_17.peg

31. Nucleoside-Diphosphate Kinase (ATP:dUDP), EC 2.7.4.6
   ATP + dUDP ⇌ ADP + dUTP  (cytosol)
   Genes: BAE71_RS16945 or WP_000963837.1
   Rhea 28585; KEGG R02331; MetaNetX MNXR101938

32. ATP:dUMP Phosphotransferase, EC 3.2.1.18
   ATP + dUMP ⇌ ADP + dUDP  (cytosol)
   Genes: WP_001295237.1 or BAE71_RS23325 or BAE71_RS25980
   MetaNetX MNXR70065

33. UTPcytidine 5-phosphotransferase, EC 2.7.1.48
   Cytidine + UTP → CMP + H+ + UDP  (cytosol)
   Genes: BAE71_RS14590 or WP_001295424.1 or (WP_000808376.1 or BAE71_RS18335)
   MetaNetX MNXR73672

34. Nucleoside-Diphosphate Kinase (ATP:UDP), EC 2.7.4.6
   ATP + UDP ⇌ ADP + UTP  (cytosol)
   Genes: 1240765.3.3372_16.peg
   Rhea 25101; KEGG R00156; MetaNetX MNXR101935

35. ribonucleoside-triphosphate reductase (UTP), EC 1.17.4.2
   Reduced thioredoxin + UTP → dUTP + H2O + Oxidized thioredoxin  (cytosol)
   Genes: BAE71_RS00685
   KEGG R02023; MetaNetX MNXR104079

36. Uridine triphosphate:AMP phosphotransferase, EC 2.7.4.10
   AMP + UTP ⇌ ADP + UDP  (cytosol)
   Genes: 1240765.3.839_17.peg
   MetaNetX MNXR73615

37. Ribonucleoside-Diphosphate Reductase (CDP), EC 1.17.4.1
   CDP + Reduced thioredoxin → dCDP + H2O + Oxidized thioredoxin  (cytosol)
   Genes: BAE71_RS15435 or (BAE71_RS17640 and BAE71_RS17650 and BAE71_RS17645) or BAE71_RS15430
   KEGG R02024; MetaNetX MNXR104064

38. Deoxyguanylate Kinase (dGMP:ATP), EC 2.7.4.12, 2.7.4.13, 2.7.4.8
   ATP + dGMP ⇌ ADP + dGDP  (cytosol)
   Genes: (WP_001295237.1 or BAE71_RS25980 or BAE71_RS23325) or (BAE71_RS25980 or BAE71_RS23325 or WP_001295237.1)
   Rhea 12700; KEGG R02090; MetaNetX MNXR97320

39. adenylate kinase (dGTP)
   AMP + dGTP ⇌ ADP + dGDP  (cytosol)
   Genes: 1240765.3.839_17.peg

40. Nucleoside-Diphosphate Kinase (ATP:dGDP), EC 2.7.4.6
   ATP + dGDP ⇌ ADP + dGTP  (cytosol)
   Genes: BAE71_RS16945 or WP_000963837.1
   Rhea 27693; KEGG R01857; MetaNetX MNXR96118

41. Nucleoside triphosphate tripolyhydrolase, EC 3.1.5.1
   dGTP + H2O → Deoxyguanosine + triphosphate(5-)  (cytosol)
   Genes: WP_000057094.1
   MetaNetX MNXR69563

42. adenylate kinase (Inorganic triphosphate), EC 2.7.4.3
   AMP + triphosphate(5-) ⇌ ADP + Diphosphate  (cytosol)
   Genes: BAE71_RS04150 or WP_001220233.1
   MetaNetX MNXR480

43. Deoxyuridine Kinase (ATP:Deoxyuridine), EC 2.7.1.145, 2.7.1.21
   ATP + Deoxyuridine → ADP + dUMP + H+  (cytosol)
   Genes: (BAE71_RS09060 or WP_000068079.1) or WP_001173673.1
   Rhea 28209; KEGG R02099; MetaNetX MNXR97817

44. Thymidylate Synthase, EC 2.1.1.45
   dUMP + 5,10-Methylenetetrahydrofolate → 7,8-Dihydrofolate + dTMP  (cytosol)
   Genes: 1240765.3.3682_20.peg
   KEGG R02101; MetaNetX MNXR104889

45. DTMP Kinase, EC 2.7.4.12, 2.7.4.13, 2.7.4.9
   ATP + dTMP → ADP + dTDP  (cytosol)
   Genes: BAE71_RS08435 or WP_001257000.1
   Rhea 13520; KEGG R02094; MetaNetX MNXR97804

46. adenylate kinase (dTTP)
   AMP + dTTP ⇌ ADP + dTDP  (cytosol)
   Genes: 1240765.3.839_17.peg

47. Nucleoside-Diphosphate Kinase (ATP:dTDP), EC 2.7.4.6
   ATP + dTDP ⇌ ADP + dTTP  (cytosol)
   Genes: BAE71_RS16945 or WP_000963837.1
   Rhea 27685; KEGG R02093; MetaNetX MNXR101937

48. Deoxyuridine Phosphorylase, EC 2.4.2.1, 2.4.2.2, 2.4.2.3, 2.4.2.4
   Deoxyuridine + phosphate ⇌ 2-Deoxy-D-ribose 1-phosphate + uracil  (cytosol)
   Genes: BAE71_RS01560 or (WP_000084573.1 or WP_000224877.1)
   Rhea 22827; KEGG R02484; MetaNetX MNXR97818

49. guanosine-5-triphosphate,3-diphosphate diphosphatase, EC 3.6.1.40
   Guanosine 3-diphosphate 5-triphosphate + H2O → H+ + phosphate + Guanosine 3,5-bis(diphosphate)  (cytosol)
   Genes: BAE71_RS24325 or WP_001384924.1
   MetaNetX MNXR69191

50. guanosine-3,5-bis(diphosphate) 3-diphosphatase, EC 3.1.7.2
   H2O + Guanosine 3,5-bis(diphosphate) → GDP + Diphosphate  (cytosol)
   Genes: BAE71_RS18235 or BAE71_RS23335
   MetaNetX MNXR69771

51. Inosine hydrolase, EC 3.2.2.8
   H2O + Inosine → Hypoxanthine + D-ribose  (cytosol)
   Genes: BAE71_RS15080 or BAE71_RS01805
   MetaNetX MNXR69281

52. Nucleoside-Diphosphate Kinase (ATP:GDP), EC 2.7.4.6
   ATP + GDP ⇌ ADP + GTP  (cytosol)
   Genes: BAE71_RS16945 or WP_000963837.1
   Rhea 27689; KEGG R00330; MetaNetX MNXR96119

53. Nucleoside-Diphosphate Kinase (ATP:DIDP), EC 2.7.4.6
   ATP + dIDP ⇌ ADP + dITP(4-)  (cytosol)
   Genes: WP_000963837.1
   Rhea 30942; KEGG R03530; MetaNetX MNXR101934

54. ATP:nucleoside-phosphate phosphotransferase
   ATP + Nucleoside phosphate ⇌ ADP + Nucleoside diphosphate  (cytosol)
   Genes: BAE71_RS25980 or BAE71_RS23325 or WP_001295237.1

55. 5-Nucleotidase (dAMP), EC 3.1.3.5, 3.1.3.89
   dAMP(2-) + H2O → 2-deoxyadenosine + phosphate  (cytosol)
   Genes: BAE71_RS04180
   Rhea 29374; KEGG R02088; MetaNetX MNXR102036

56. Deoxyadenosine Deaminase, EC 3.5.4.4
   2-deoxyadenosine + H2O + H+ → Deoxyinosine + Ammonium  (cytosol)
   Genes: BAE71_RS11470 or WP_000567490.1
   Rhea 28193; KEGG R02556; MetaNetX MNXR97076

57. 5-Nucleotidase (AMP), EC 3.1.3.5
   AMP + H2O → Adenosine + phosphate  (cytosol)
   Genes: BAE71_RS04180
   Rhea 29378; KEGG R00183; MetaNetX MNXR102037

58. Adenosine Kinase, EC 2.7.1.20, 2.7.1.74
   Adenosine + ATP → ADP + AMP + H+  (cytosol)
   Genes: BAE71_RS02180 or WP_001269527.1
   Rhea 20827; KEGG R00185; MetaNetX MNXR95456

59. 5-Nucleotidase (dGMP), EC 3.1.3.5, 3.1.3.89
   dGMP + H2O → Deoxyguanosine + phosphate  (cytosol)
   Genes: BAE71_RS04180
   Rhea 29382; KEGG R01968; MetaNetX MNXR102038

60. 3, 5-Cyclic-Nucleotide Phosphodiesterase, EC 3.1.4.17, 3.1.4.35
   3,5-cyclic GMP(1-) + H2O → GMP + H+  (cytosol)
   Genes: BAE71_RS20050
   Rhea 16960; KEGG R01234; MetaNetX MNXR100078

61. Guanylate Kinase (GMP:ATP), EC 2.7.4.8
   ATP + GMP ⇌ ADP + GDP  (cytosol)
   Genes: (WP_001295237.1 or BAE71_RS25980 or BAE71_RS23325) or (WP_001295237.1 or BAE71_RS25980 or BAE71_RS23325)
   Rhea 20783; KEGG R00332; MetaNetX MNXR100144

62. guanylate kinase (GMPdATP), EC 2.7.4.8
   dATP + GMP ⇌ dADP + GDP  (cytosol)
   Genes: WP_001295237.1 or BAE71_RS25980 or BAE71_RS23325
   MetaNetX MNXR69139

63. adenylate kinase (dATP)
   AMP + dATP ⇌ ADP + dADP  (cytosol)
   Genes: 1240765.3.839_17.peg

64. Nucleoside-Diphosphate Kinase (ATP:dADP), EC 2.7.4.6
   ATP + dADP ⇌ ADP + dATP  (cytosol)
   Genes: BAE71_RS16945 or WP_000963837.1
   Rhea 27677; KEGG R01137; MetaNetX MNXR101940

65. ATP:AMP Phosphotransferase Ec:2.7.4.11
   ATP + dAMP(2-) ⇌ ADP + dADP  (cytosol)
   Genes: BAE71_RS04150 or WP_001220233.1
   MetaNetX MNXR68634

66. GMP Reductase, EC 1.7.1.7
   GMP + 2 H+ + NADPH → IMP + NADP+ + Ammonium  (cytosol)
   Genes: 1240765.3.432.peg
   Rhea 17188; KEGG R01134; MetaNetX MNXR100382

67. Adenylosuccinate Synthase, EC 6.3.4.4
   L-aspartate + GTP + IMP → N6-(1,2-Dicarboxyethyl)-AMP + GDP + 2 H+ + phosphate  (cytosol)
   Genes: 1240765.3.65.peg
   Rhea 15756; KEGG R01135; MetaNetX MNXR95495

68. IMP Dehydrogenase, EC 1.1.1.205
   H2O + IMP + NAD+ → H+ + NADH + Xanthosine 5-phosphate  (cytosol)
   Genes: 1240765.3.3360_19.peg
   Rhea 11711; KEGG R01130; MetaNetX MNXR100830

69. GMP Synthase, EC 6.3.5.2
   ATP + L-glutamine + H2O + Xanthosine 5-phosphate → AMP + L-glutamate + GMP + 2 H+ + Diphosphate  (cytosol)
   Genes: 1240765.3.3361_17.peg
   Rhea 11683; KEGG R01231; MetaNetX MNXR100384

70. 5-Nucleotidase (GMP), EC 3.1.3.5
   GMP + H2O → Guanosine + phosphate  (cytosol)
   Genes: BAE71_RS04180
   Rhea 27717; KEGG R01227; MetaNetX MNXR100381

71. Guanosine ribohydrolase, EC 3.2.2.1
   Guanosine + H2O → Guanine + D-ribose  (cytosol)
   Genes: BAE71_RS15080 or BAE71_RS01805
   MetaNetX MNXR69180

72. guanosine kinase, EC 2.7.1.73
   ATP + Guanosine → ADP + GMP + H+  (cytosol)
   Genes: BAE71_RS04165
   MetaNetX MNXR2817

73. Guanosine Aminohydrolase, EC 3.5.4.15
   Guanosine + H2O + H+ ⇌ Ammonium + xanthosine  (cytosol)
   Genes: BAE71_RS14400
   KEGG R02145; MetaNetX MNXR105466

74. Xanthosine hydrolase, EC 3.2.2.8
   H2O + xanthosine → D-ribose + Xanthine  (cytosol)
   Genes: BAE71_RS01805 or BAE71_RS15080
   MetaNetX MNXR70077

75. 5-Nucleotidase (XMP), EC 3.1.3.5
   H2O + Xanthosine 5-phosphate → phosphate + xanthosine  (cytosol)
   Genes: BAE71_RS04180
   Rhea 28533; KEGG R02719; MetaNetX MNXR102029

76. Ribonucleoside-Diphosphate Reductase (ADP), EC 1.17.4.1
   ADP + Reduced thioredoxin → dADP + H2O + Oxidized thioredoxin  (cytosol)
   Genes: BAE71_RS15435 or (BAE71_RS17645 and BAE71_RS17650 and BAE71_RS17640) or BAE71_RS15430
   KEGG R02017; MetaNetX MNXR104060

77. Ribonucleoside-Diphosphate Reductase (GDP), EC 1.17.4.1
   GDP + Reduced thioredoxin → dGDP + H2O + Oxidized thioredoxin  (cytosol)
   Genes: BAE71_RS15435 or (BAE71_RS17640 and BAE71_RS17650 and BAE71_RS17645) or BAE71_RS15430
   KEGG R02019; MetaNetX MNXR104062

78. Ribonucleoside-Diphosphate Reductase (UDP), EC 1.17.4.1
   Reduced thioredoxin + UDP → dUDP + H2O + Oxidized thioredoxin  (cytosol)
   Genes: BAE71_RS15435 or (BAE71_RS17645 and BAE71_RS17650 and BAE71_RS17640) or BAE71_RS15430
   KEGG R02018; MetaNetX MNXR104066

79. ribonucleoside-triphosphate reductase (ATP), EC 1.17.4.2
   ATP + Reduced thioredoxin → dATP + H2O + Oxidized thioredoxin  (cytosol)
   Genes: BAE71_RS00685
   KEGG R02014; MetaNetX MNXR104070

80. ribonucleoside-triphosphate reductase (GTP), EC 1.17.4.2
   GTP + Reduced thioredoxin → dGTP + H2O + Oxidized thioredoxin  (cytosol)
   Genes: BAE71_RS00685
   KEGG R02020; MetaNetX MNXR104073

81. Sulfate Adenylyltransferase, EC 2.7.7.4
   ATP + H+ + sulfate → 5-adenylyl sulfate(2-) + Diphosphate  (cytosol)
   Genes: 1240765.3.3595_9.peg or 1240765.3.3596_10.peg
   KEGG R00529; MetaNetX MNXR104240

82. Adenylyl-Sulfate Kinase, EC 2.7.1.25
   5-adenylyl sulfate(2-) + ATP → ADP + H+ + Phosphoadenosine phosphosulfate  (cytosol)
   Genes: 1240765.3.3594.peg
   Rhea 24155; KEGG R00509; MetaNetX MNXR95159

83. Thymidine Kinase (ATP:Thymidine), EC 2.7.1.145, 2.7.1.21
   ATP + Thymidine → ADP + dTMP + H+  (cytosol)
   Genes: (BAE71_RS09060 or WP_000068079.1) or WP_001173673.1
   KEGG R01567; MetaNetX MNXR104885

84. UMP Kinase, EC 2.7.4.14, 2.7.4.22, 2.7.4.4
   ATP + UMP ⇌ ADP + UDP  (cytosol)
   Genes: (WP_001220233.1 or BAE71_RS04150) or (WP_001295237.1 or BAE71_RS23325 or BAE71_RS25980)
   KEGG R00158; MetaNetX MNXR105118

85. ITPcytidine 5-phosphotransferase, EC 2.7.4.14
   Cytidine + ITP(3-) → CMP + H+ + IDP(3-)  (cytosol)
   Genes: (WP_000125016.1 or BAE71_RS06610) or (WP_000808376.1 or BAE71_RS18335)
   MetaNetX MNXR73711

86. Nucleoside-Diphosphate Kinase (ATP:IDP), EC 2.7.4.6
   ATP + IDP(3-) ⇌ ADP + ITP(3-)  (cytosol)
   Genes: BAE71_RS16945 or WP_000963837.1
   Rhea 30350; KEGG R00722; MetaNetX MNXR101941

Genes: BAE71_RS00570, WP_001065695.1, BAE71_RS23735, 1240765.3.839_17.peg, BAE71_RS04150, WP_001220233.1, BAE71_RS24470, BAE71_RS20165, WP_000281680.1, BAE71_RS02180, WP_001269527.1, WP_000917117.1, BAE71_RS20060, 1240765.3.3594.peg, 1240765.3.65.peg, BAE71_RS14035, WP_001060231.1, BAE71_RS01915, BAE71_RS00575, BAE71_RS20050, BAE71_RS18215, BAE71_RS20785, WP_000207685.1, BAE71_RS14590, WP_001295424.1, BAE71_RS18335, WP_000808376.1, WP_000125016.1, BAE71_RS06610, BAE71_RS11470, WP_000567490.1, BAE71_RS14585, WP_001234767.1, WP_001295237.1, BAE71_RS25980, BAE71_RS23325, BAE71_RS08435, WP_001257000.1, BAE71_RS09060, WP_000068079.1, WP_001173673.1, BAE71_RS01560, WP_000084573.1, WP_000224877.1, 1240765.3.432.peg, 1240765.3.3361_17.peg, BAE71_RS15080, BAE71_RS01805, BAE71_RS04165, BAE71_RS24325, WP_001384924.1, BAE71_RS03190, BAE71_RS18715, BAE71_RS18720, BAE71_RS18725, 1240765.3.3360_19.peg, BAE71_RS16945, WP_000963837.1, 1240765.3.3372_16.peg, BAE71_RS04180, WP_000057094.1, BAE71_RS18235, BAE71_RS23335, BAE71_RS16400, BAE71_RS15435, BAE71_RS17645, BAE71_RS17650, BAE71_RS17640, BAE71_RS15430, BAE71_RS00685, 1240765.3.3595_9.peg, 1240765.3.3596_10.peg, 1240765.3.3682_20.peg, BAE71_RS14400

Subsystem: Nucleotide interconversion